One subsystem of SRR9219953.asm1 (Gibbons-Lab/2021_microbiome_course_data), a genome-scale metabolic model of an organism or community that the file does not name: 57 reactions and 23 genes.
The model file names no subsystems; reactions are grouped by the subsystem or pathway that their identifiers have in BiGG, VMH, KEGG or MetaCyc, so a group may be only a fragment of its pathway.

- FAD + Stearoyl-CoA (n-C18:0CoA) <-> FADH2 + Trans-Octadec-2-enoyl-CoA in the cytosol. Acyl-CoA dehydrogenase (octadecanoyl-CoA), encoded by k141_18_120 or k141_48_284. Rhea 40843, 40844; MetaNetX MNXR95317.
- Octadecenoyl-CoA (n-C18:1CoA) <-> Trans-Octadec-2-enoyl-CoA in the cytosol. 3-cis-2-trans-enoyl-CoA isomerase (EC 5.3.3.8), encoded by k141_104_45 or k141_18_117 or k141_19_5 or k141_46_31 or k141_59_98. MetaNetX MNXR96942.
- (S)-3-Hydroxyoctadecanoyl-CoA <-> H2O + Trans-Octadec-2-enoyl-CoA in the cytosol. 3-hydroxyacyl-CoA dehydratase (3-hydroxyoctadecanoyl-CoA) (EC 4.2.1.134, 4.2.1.17), encoded by k141_104_45 or k141_18_117 or k141_19_5 or k141_46_105 or k141_46_31 or k141_59_98. MetaNetX MNXR97893.
- Tetradecenoyl-CoA (n-C14:1CoA) <-> Trans-Tetradec-2-enoyl-CoA in the cytosol. 3-cis-2-trans-enoyl-CoA isomerase (EC 5.3.3.8), encoded by k141_104_45 or k141_18_117 or k141_19_5 or k141_46_31 or k141_59_98. MetaNetX MNXR96940.
- FAD + Tetradecanoyl-CoA (n-C14:0CoA) <-> FADH2 + Trans-Tetradec-2-enoyl-CoA in the cytosol. Acyl-CoA dehydrogenase (tetradecanoyl-CoA) (EC 1.3.3.6, 1.3.8.7, 1.3.8.8, 1.3.8.9, 1.3.99.-, 1.3.99.3), encoded by k141_18_120 or k141_48_284. Rhea 28358, 28359; KEGG R03990; MetaNetX MNXR95300.
- (S)-3-Hydroxytetradecanoyl-CoA <-> H2O + Trans-Tetradec-2-enoyl-CoA in the cytosol. 3-hydroxyacyl-CoA dehydratase (3-hydroxytetradecanoyl-CoA) (EC 4.2.1.17, 4.2.1.74), encoded by k141_104_45 or k141_18_117 or k141_19_5 or k141_46_105 or k141_46_31 or k141_59_98. Rhea 31171, 31172; KEGG R04740; MetaNetX MNXR97891.
- Hexadecenoyl-CoA (n-C16:1CoA) <-> Trans-Hexadec-2-enoyl-CoA in the cytosol. 3-cis-2-trans-enoyl-CoA isomerase (EC 5.3.3.8), encoded by k141_104_45 or k141_18_117 or k141_19_5 or k141_46_31 or k141_59_98. MetaNetX MNXR96941.
- FAD + Palmitoyl-CoA (n-C16:0CoA) <-> FADH2 + Trans-Hexadec-2-enoyl-CoA in the cytosol. Acyl-CoA dehydrogenase (hexadecanoyl-CoA) (EC 1.3.3.6, 1.3.8.7, 1.3.8.8, 1.3.8.9, 1.3.99.-, 1.3.99.3), encoded by k141_18_120 or k141_48_284. Rhea 30747, 30748; KEGG R01279; MetaNetX MNXR95301.
- (S)-3-Hydroxyhexadecanoyl-CoA <-> H2O + Trans-Hexadec-2-enoyl-CoA in the cytosol. 3-hydroxyacyl-CoA dehydratase (3-hydroxyhexadecanoyl-CoA) (EC 4.2.1.17, 4.2.1.74), encoded by k141_104_45 or k141_18_117 or k141_19_5 or k141_46_105 or k141_46_31 or k141_59_98. Rhea 31163, 31164; KEGG R04738; MetaNetX MNXR97892.
- 3-Oxododecanoyl-CoA + CoA -> Acetyl-CoA + Decanoyl-CoA (n-C10:0CoA) in the cytosol. 3-ketoacyl-CoA thiolase, encoded by k141_111_9 or k141_19_6 or k141_46_106.
- 2 Acetyl-CoA <-> Acetoacetyl-CoA + CoA in the cytosol. Acetyl-CoA C-acetyltransferase (EC 2.3.1.9), encoded by k141_111_9 or k141_19_6 or k141_46_106 or k141_84_237. Rhea 21036, 21037; KEGG R00238; MetaNetX MNXR95194.
- Acetoacetyl-CoA + H+ + NADH <-> (S)-3-Hydroxybutanoyl-CoA + NAD+ in the cytosol. 3-hydroxyacyl-CoA dehydrogenase (acetoacetyl-CoA) (EC 1.1.1.35), encoded by k141_19_5 or k141_46_105 or k141_95_885. Rhea 30799, 30800; KEGG R01975; MetaNetX MNXR100541.
- (S)-3-Hydroxybutanoyl-CoA <-> Crotonoyl-CoA + H2O in the cytosol. 3-hydroxyacyl-CoA dehydratase (3-hydroxybutanoyl-CoA) (EC 4.2.1.150, 4.2.1.17, 4.2.1.55), encoded by k141_104_45 or k141_18_117 or k141_19_5 or k141_46_105 or k141_46_31 or k141_59_98. Rhea 26558, 26559; KEGG R03026; MetaNetX MNXR97883.
- Crotonoyl-CoA + FADH2 -> Butanoyl-CoA + FAD in the cytosol. Acyl-CoA dehydrogenase (butanoyl-CoA), encoded by k141_112_155 or k141_112_158.
- Acetyl-CoA + Butanoyl-CoA <-> 3-Oxohexanoyl-CoA + CoA in the cytosol. Acetyl-CoA C-acyltransferase (butanoyl-CoA) (r) (EC 2.3.1.16, 2.3.1.9), encoded by k141_111_9 or k141_19_6 or k141_46_106 or k141_84_237. Rhea 31111, 31112; KEGG R01177; MetaNetX MNXR95196.
- 3-Oxohexanoyl-CoA + CoA -> Acetyl-CoA + Butanoyl-CoA in the cytosol. 3-ketoacyl-CoA thiolase, encoded by k141_111_9 or k141_19_6 or k141_46_106.
- Acetyl-CoA + Hexanoyl-CoA (n-C6:0CoA) <-> 3-Oxooctanoyl-CoA + CoA in the cytosol. Acetyl-CoA C-acyltransferase (hexanoyl-CoA) (r) (EC 2.3.1.9), encoded by k141_111_9 or k141_19_6 or k141_46_106 or k141_84_237. MetaNetX MNXR95197.
- 3-Oxooctanoyl-CoA + CoA -> Acetyl-CoA + Hexanoyl-CoA (n-C6:0CoA) in the cytosol. 3-ketoacyl-CoA thiolase, encoded by k141_111_9 or k141_19_6 or k141_46_106.
- Acetyl-CoA + Octanoyl-CoA (n-C8:0CoA) <-> 3-Oxodecanoyl-CoA + CoA in the cytosol. Acetyl-CoA C-acyltransferase (octanoyl-CoA) (r) (EC 2.3.1.16, 2.3.1.9), encoded by k141_111_9 or k141_19_6 or k141_46_106 or k141_84_237. Rhea 31087, 31088; KEGG R03778; MetaNetX MNXR95198.
- 3-Oxodecanoyl-CoA + CoA -> Acetyl-CoA + Octanoyl-CoA (n-C8:0CoA) in the cytosol. 3-ketoacyl-CoA thiolase, encoded by k141_111_9 or k141_19_6 or k141_46_106.
- Acetyl-CoA + Decanoyl-CoA (n-C10:0CoA) <-> 3-Oxododecanoyl-CoA + CoA in the cytosol. Acetyl-CoA C-acyltransferase (decanoyl-CoA) (r) (EC 2.3.1.9), encoded by k141_111_9 or k141_19_6 or k141_46_106 or k141_84_237. MetaNetX MNXR95199.
- 3-Oxododecanoyl-CoA + H+ + NADH <-> (S)-3-Hydroxydodecanoyl-CoA + NAD+ in the cytosol. 3-hydroxyacyl-CoA dehydrogenase (3-oxododecanoyl-CoA) (EC 1.1.1.211, 1.1.1.35), encoded by k141_19_5 or k141_46_105. Rhea 31179, 31180; KEGG R04741; MetaNetX MNXR100546.
- (S)-3-Hydroxydodecanoyl-CoA <-> Trans-Dodec-2-enoyl-CoA + H2O in the cytosol. 3-hydroxyacyl-CoA dehydratase (3-hydroxydodecanoyl-CoA) (EC 4.2.1.17, 4.2.1.74), encoded by k141_104_45 or k141_18_117 or k141_19_5 or k141_46_105 or k141_46_31 or k141_59_98. Rhea 31075, 31076; KEGG R04170; MetaNetX MNXR97890.
- Dodecanoyl-CoA (n-C12:0CoA) + FAD <-> Trans-Dodec-2-enoyl-CoA + FADH2 in the cytosol. Acyl-CoA dehydrogenase (dodecanoyl-CoA) (EC 1.3.3.6, 1.3.8.7, 1.3.8.8, 1.3.99.-, 1.3.99.3), encoded by k141_18_120 or k141_48_284. Rhea 31039, 31040; KEGG R03857; MetaNetX MNXR95299.
- (S)-3-Hydroxydodecanoyl-CoA + NAD+ -> 3-Oxododecanoyl-CoA + H+ + NADH in the cytosol. 3-hydroxyacyl-CoA dehydrogenase (3-oxododecanoyl-CoA) (EC 1.1.1.211, 1.1.1.35), encoded by k141_19_5 or k141_46_105. Rhea 31179, 31180; KEGG R04741; MetaNetX MNXR100546.
- Acetyl-CoA + Dodecanoyl-CoA (n-C12:0CoA) <-> 3-Oxotetradecanoyl-CoA + CoA in the cytosol. Acetyl-CoA C-acyltransferase (dodecanoyl-CoA) (r) (EC 2.3.1.16, 2.3.1.9), encoded by k141_111_9 or k141_19_6 or k141_46_106 or k141_84_237. Rhea 31091, 31092; KEGG R03858; MetaNetX MNXR95201.
- 3-Oxotetradecanoyl-CoA + CoA -> Acetyl-CoA + Dodecanoyl-CoA (n-C12:0CoA) in the cytosol. 3-ketoacyl-CoA thiolase, encoded by k141_111_9 or k141_19_6 or k141_46_106.
- Acetyl-CoA + Tetradecanoyl-CoA (n-C14:0CoA) <-> 3-Oxohexadecanoyl-CoA + CoA in the cytosol. Acetyl-CoA C-acyltransferase (tetradecanoyl-CoA) (r) (EC 2.3.1.155, 2.3.1.16, 2.3.1.9), encoded by k141_111_9 or k141_19_6 or k141_46_106 or k141_84_237. Rhea 18161, 18162; KEGG R03991; MetaNetX MNXR95203.
- 3-Oxohexadecanoyl-CoA + CoA -> Acetyl-CoA + Tetradecanoyl-CoA (n-C14:0CoA) in the cytosol. 3-ketoacyl-CoA thiolase, encoded by k141_111_9 or k141_19_6 or k141_46_106.
- 3-Oxooctadecanoyl-CoA + CoA <-> Acetyl-CoA + Palmitoyl-CoA (n-C16:0CoA) in the cytosol. Acetyl-CoA acyltransferase (hexadecanoyl-CoA), (r), encoded by k141_111_9 or k141_19_6 or k141_46_106 or k141_84_237. Rhea 35279, 35280; MetaNetX MNXR95204.
- Acetyl-CoA + ATP + Bicarbonate -> ADP + H+ + Malonyl CoA + Phosphate in the cytosol. Acetyl-CoA carboxylase (EC 6.4.1.2), encoded by k141_18_275 or k141_46_81 or k141_47_24 or k141_47_25 or (k141_18_275 and k141_47_24) or (k141_46_81 and k141_47_24) or (k141_47_24 and k141_47_25) or (k141_18_275 and k141_46_81 and k141_47_24 and k141_47_25). Rhea 11308, 11309; KEGG R00742; MetaNetX MNXR95219.
- Acyl carrier protein + Malonyl CoA <-> CoA + Malonyl-[acyl-carrier protein] in the cytosol. Malonyl-CoA-ACP transacylase (EC 2.3.1.-, 2.3.1.0, 2.3.1.39, 2.3.1.85, 2.3.1.86), encoded by k141_105_11 or k141_95_478 or (k141_95_476 and k141_95_478). KEGG R01626; MetaNetX MNXR101421.
- Acetyl-CoA + Oxalate <-> Acetate + Oxalyl-CoA in the cytosol. Acetyl-CoA:oxalate CoA-transferase, encoded by k141_53_8.
- Acetyl-CoA + Propanoyl-CoA <-> 3-Ocopentanoyl-CoA + CoA in the cytosol. Acetyl-CoA C-acyltransferase (3-oxovaleryl-CoA), encoded by k141_111_9 or k141_19_6 or k141_84_237. MetaNetX MNXR105195.
- 3-Ocopentanoyl-CoA + H+ + NADH <-> 3-Hydroxypentoyl-CoA + NAD+ in the cytosol. 3-hydroxyacyl-CoA dehydrogenase (3-hydroxyacyl-CoA dehydrogenase (3-oxovaleryl-CoA)), encoded by k141_19_5. MetaNetX MNXR100745.
- 3-Hydroxypentoyl-CoA <-> H2O + Pent-2-enoyl-CoA in the cytosol. 3-hydroxyacyl-CoA dehydratase (3-hydroxypentanoyl-CoA), encoded by k141_104_45 or k141_18_117 or k141_19_5 or k141_46_31 or k141_59_98. MetaNetX MNXR105198.
- 3-Oxohexadecanoyl-CoA + H+ + NADH <-> (S)-3-Hydroxyhexadecanoyl-CoA + NAD+ in the cytosol. 3-hydroxyacyl-CoA dehydrogenase (3-oxohexadecanoyl-CoA) (EC 1.1.1.211, 1.1.1.35), encoded by k141_19_5 or k141_46_105. Rhea 31159, 31160; KEGG R04737; MetaNetX MNXR100548.
- (S)-3-Hydroxyhexadecanoyl-CoA + NAD+ -> 3-Oxohexadecanoyl-CoA + H+ + NADH in the cytosol. 3-hydroxyacyl-CoA dehydrogenase (3-oxohexadecanoyl-CoA) (EC 1.1.1.211, 1.1.1.35), encoded by k141_19_5 or k141_46_105. Rhea 31159, 31160; KEGG R04737; MetaNetX MNXR100548.
- 3-Oxotetradecanoyl-CoA + H+ + NADH <-> (S)-3-Hydroxytetradecanoyl-CoA + NAD+ in the cytosol. 3-hydroxyacyl-CoA dehydrogenase (3-oxotetradecanoyl-CoA) (EC 1.1.1.211, 1.1.1.35), encoded by k141_19_5 or k141_46_105. Rhea 31167, 31168; KEGG R04739; MetaNetX MNXR100547.
- (S)-3-Hydroxytetradecanoyl-CoA + NAD+ -> 3-Oxotetradecanoyl-CoA + H+ + NADH in the cytosol. 3-hydroxyacyl-CoA dehydrogenase (3-oxotetradecanoyl-CoA) (EC 1.1.1.211, 1.1.1.35), encoded by k141_19_5 or k141_46_105. Rhea 31167, 31168; KEGG R04739; MetaNetX MNXR100547.
- FAD + Octanoyl-CoA (n-C8:0CoA) <-> FADH2 + Trans-Oct-2-enoyl-CoA in the cytosol. Acyl-CoA dehydrogenase (octanoyl-CoA) (EC 1.3.3.6, 1.3.8.7, 1.3.8.8, 1.3.99.-, 1.3.99.3), encoded by k141_18_120 or k141_48_284. Rhea 30943, 30944; KEGG R03777; MetaNetX MNXR95304.
- (S)-3-Hydroxyoctanoyl-CoA <-> H2O + Trans-Oct-2-enoyl-CoA in the cytosol. 3-hydroxyacyl-CoA dehydratase (3-hydroxyoctanoyl-CoA) (EC 4.2.1.17, 4.2.1.74), encoded by k141_104_45 or k141_18_117 or k141_19_5 or k141_46_105 or k141_46_31 or k141_59_98. Rhea 31199, 31200; KEGG R04746; MetaNetX MNXR97888.
- 3-Oxodecanoyl-CoA + H+ + NADH <-> (S)-3-Hydroxydecanoyl-CoA + NAD+ in the cytosol. 3-hydroxyacyl-CoA dehydrogenase (3-oxodecanoyl-CoA) (EC 1.1.1.211, 1.1.1.35), encoded by k141_19_5 or k141_46_105. Rhea 31187, 31188; KEGG R04743; MetaNetX MNXR100545.
- (S)-3-Hydroxydecanoyl-CoA <-> Trans-Dec-2-enoyl-CoA + H2O in the cytosol. 3-hydroxyacyl-CoA dehydratase (3-hydroxydecanoyl-CoA) (EC 4.2.1.17, 4.2.1.74), encoded by k141_104_45 or k141_18_117 or k141_19_5 or k141_46_105 or k141_46_31 or k141_59_98. Rhea 31191, 31192; KEGG R04744; MetaNetX MNXR97889.
- Decanoyl-CoA (n-C10:0CoA) + FAD <-> Trans-Dec-2-enoyl-CoA + FADH2 in the cytosol. Acyl-CoA dehydrogenase (decanoyl-CoA) (EC 1.3.99.3), encoded by k141_18_120 or k141_48_284. MetaNetX MNXR95298.
- (S)-3-Hydroxydecanoyl-CoA + NAD+ -> 3-Oxodecanoyl-CoA + H+ + NADH in the cytosol. 3-hydroxyacyl-CoA dehydrogenase (3-oxodecanoyl-CoA) (EC 1.1.1.211, 1.1.1.35), encoded by k141_19_5 or k141_46_105. Rhea 31187, 31188; KEGG R04743; MetaNetX MNXR100545.
- FAD + Hexanoyl-CoA (n-C6:0CoA) <-> FADH2 + Trans-Hex-2-enoyl-CoA in the cytosol. Acyl-CoA dehydrogenase (hexanoyl-CoA) (EC 1.3.99.3), encoded by k141_18_120 or k141_48_284. MetaNetX MNXR95303.
- (S)-3-Hydroxyhexanoyl-CoA <-> H2O + Trans-Hex-2-enoyl-CoA in the cytosol. 3-hydroxyacyl-CoA dehydratase (3-hydroxyhexanoyl-CoA) (EC 4.2.1.17, 4.2.1.74), encoded by k141_104_45 or k141_18_117 or k141_19_5 or k141_46_105 or k141_46_31 or k141_59_98. Rhea 30547, 30548; KEGG R04749; MetaNetX MNXR97886.
- 3-Oxooctanoyl-CoA + H+ + NADH <-> (S)-3-Hydroxyoctanoyl-CoA + NAD+ in the cytosol. 3-hydroxyacyl-CoA dehydrogenase (3-oxooctanoyl-CoA) (EC 1.1.1.211, 1.1.1.35), encoded by k141_19_5 or k141_46_105. Rhea 31195, 31196; KEGG R04745; MetaNetX MNXR100544.
- (S)-3-Hydroxyoctanoyl-CoA + NAD+ -> 3-Oxooctanoyl-CoA + H+ + NADH in the cytosol. 3-hydroxyacyl-CoA dehydrogenase (3-oxooctanoyl-CoA) (EC 1.1.1.211, 1.1.1.35), encoded by k141_19_5 or k141_46_105. Rhea 31195, 31196; KEGG R04745; MetaNetX MNXR100544.
- Butanoyl-CoA + FAD -> Crotonoyl-CoA + FADH2 in the cytosol. Acyl-CoA dehydrogenase (butanoyl-CoA) (EC 1.3.3.6, 1.3.8.1, 1.3.8.7, 1.3.99.-, 1.3.99.3), encoded by k141_18_120 or k141_48_284. Rhea 24004, 24005; KEGG R01175; MetaNetX MNXR95302.
- 3-Oxohexanoyl-CoA + H+ + NADH <-> (S)-3-Hydroxyhexanoyl-CoA + NAD+ in the cytosol. 3-hydroxyacyl-CoA dehydrogenase (3-oxohexanoyl-CoA) (EC 1.1.1.211, 1.1.1.35), encoded by k141_19_5 or k141_46_105. Rhea 31143, 31144; KEGG R04748; MetaNetX MNXR100543.
- (S)-3-Hydroxyhexanoyl-CoA + NAD+ -> 3-Oxohexanoyl-CoA + H+ + NADH in the cytosol. 3-hydroxyacyl-CoA dehydrogenase (3-oxohexanoyl-CoA) (EC 1.1.1.211, 1.1.1.35), encoded by k141_19_5 or k141_46_105. Rhea 31143, 31144; KEGG R04748; MetaNetX MNXR100543.
- (S)-3-Hydroxybutanoyl-CoA + NAD+ -> Acetoacetyl-CoA + H+ + NADH in the cytosol. 3-hydroxyacyl-CoA dehydrogenase (acetoacetyl-CoA) (EC 1.1.1.35), encoded by k141_19_5 or k141_46_105. Rhea 30799, 30800; KEGG R01975; MetaNetX MNXR100541.
- Acetoacetyl-CoA + CoA -> 2 Acetyl-CoA in the cytosol. 3-ketoacyl-CoA thiolase (EC 2.3.1.9), encoded by k141_111_9 or k141_19_6 or k141_46_106. Rhea 21036, 21037; KEGG R00238; MetaNetX MNXR95194.
- 3-Oxooctadecanoyl-CoA + H+ + NADH <-> (S)-3-Hydroxyoctadecanoyl-CoA + NAD+ in the cytosol. 3-hydroxyacyl-CoA dehydrogenase (3-oxooctadecanoyl-CoA), peroxisomal (EC 1.1.1.35), encoded by k141_19_5 or k141_46_105. MetaNetX MNXR100549.
- (S)-3-Hydroxyoctadecanoyl-CoA + NAD+ -> 3-Oxooctadecanoyl-CoA + H+ + NADH in the cytosol. 3-hydroxyacyl-CoA dehydrogenase (3-oxooctadecanoyl-CoA) (EC 1.1.1.35), encoded by k141_18_117 or k141_19_5 or k141_46_105. MetaNetX MNXR100549.

Subsystem: Membrane Lipid Metabolism